One subsystem of Generated by homology with MetaCyc database (JunGeng/Microbiota-D3), a genome-scale metabolic model of an organism or community that the file does not name: 3 reactions and 7 genes.

reaction | equation | compartment | EC | gene rule | PMID
N-acetylneuraminate lyase | Neu5Ac ⇌ N-Acetyl-D-mannosamine + pyruvate | system | 4.1.3.3 | WP_002574326.1 or WP_002577417.1 or WP_002577556.1 | -
N-acetylmannosamine kinase | ATP + N-Acetyl-D-mannosamine → ADP + N-acetyl-D-mannosamine 6-phosphate + H+ | system | 2.7.1.60 | WP_002576585.1 | -
N-acetylmannosamine-6-phosphate 2-epimerase | N-acetyl-D-mannosamine 6-phosphate ⇌ N-Acetyl-D-glucosamine 6-phosphate | system | 5.1.3.9 | WP_002574327.1 or WP_002577419.1 or WP_002577555.1 | -

Subsystem: N-acetylneuraminate and N-acetylmannosamine degradation I